One subsystem of Path2Models BMID000000141978, a genome-scale metabolic model of Rickettsia akari (strain Hartford): 6 reactions and 2 genes.
The model assigns no subsystems; reactions are grouped by the KEGG pathway of their KEGG reaction, so a group may be only a fragment of its pathway. Arrows are two-way because the pipeline did not curate directions.

- (6R)-5,10-methylenetetrahydrofolate + H2O + glycine ⇌ L-serine + (6S)-5,6,7,8-tetrahydrofolate in the intracellular. 5,10-Methylenetetrahydrofolate:glycine hydroxymethyltransferase (EC 2.1.2.1), encoded by A1C_05770.
- H2O + linamarin ⇌ beta-D-glucose + 2-hydroxy-2-methylpropanenitrile in the intracellular. RXN-5341.c (EC 3.2.1.21), encoded by A1C_05545.
- beta-D-glucose + (2R)-2-hydroxy-2-methylbutanenitrile ⇌ lotaustralin + H2O in the intracellular. RXN-9674.c (EC 3.2.1.21), encoded by A1C_05545.
- H2O + dhurrin ⇌ beta-D-glucose + (S)-4-hydroxymandelonitrile in the intracellular. RXN-9588.c (EC 3.2.1.-, 3.2.1.21), encoded by A1C_05545.
- H2O + (R)-amygdalin ⇌ (R)-prunasin + D-glucopyranose in the intracellular. amygdalin beta-glucosidase (EC 3.2.1.117, 3.2.1.21), encoded by A1C_05545.
- H2O + (R)-prunasin ⇌ mandelonitrile + D-glucopyranose in the intracellular. (R)-Prunasin beta-D-glucohydrolase (EC 3.2.1.118, 3.2.1.21), encoded by A1C_05545.

Genes: A1C_05770, A1C_05545

Subsystem: Cyanoamino acid metabolism